A KEGG organism pathway
Organism: Listeria monocytogenes EGD (serotype 1/2a) (Prokaryotes > Bacteria > Bacilli > Listeria)
The steps and any description are KEGG's general ones. This genome's genes are matched to them by orthology.

## Reaction sequence 1
1. beta-D-Glucose 6-phosphate => D-Glucono-1,5-lactone 6-phosphate. beta-D-Glucose 6-phosphate + NADP+ <=> D-Glucono-1,5-lactone 6-phosphate + NADPH + H+ (R02736, EC 1.1.1.363, 1.1.1.49). Catalysed by glucose-6-phosphate 1-dehydrogenase: LMON_2049. Alternatively: beta-D-Glucose 6-phosphate + NAD+ <=> D-Glucono-1,5-lactone 6-phosphate + NADH + H+ (R10907, EC 1.1.1.363). Catalysed by glucose-6-phosphate 1-dehydrogenase: LMON_2049.
2. D-Glucono-1,5-lactone 6-phosphate => 6-Phospho-D-gluconate. D-Glucono-1,5-lactone 6-phosphate + H2O <=> 6-Phospho-D-gluconate (R02035, EC 3.1.1.31). Catalysed by 6-phosphogluconolactonase: LMON_0558.
3. 6-Phospho-D-gluconate => D-Ribulose 5-phosphate. 6-Phospho-D-gluconate + NADP+ <=> D-Ribulose 5-phosphate + CO2 + NADPH + H+ (R01528, EC 1.1.1.44). Catalysed by 6-phosphogluconate dehydrogenase: LMON_1439. Alternatively: 6-Phospho-D-gluconate + NAD+ <=> D-Ribulose 5-phosphate + CO2 + NADH + H+ (R10221, EC 1.1.1.343). Catalysed by 6-phosphogluconate dehydrogenase: LMON_1439.

## Reaction sequence 2 (genes listed for only part of it)
1. D-Fructose 6-phosphate + D-Glyceraldehyde 3-phosphate <=> D-Erythrose 4-phosphate + D-Xylulose 5-phosphate (R01067, EC 2.2.1.1). Catalysed by transketolase: tkt (LMON_1368), LMON_2683.
2. D-Erythrose 4-phosphate + D-Fructose 6-phosphate <=> Sedoheptulose 7-phosphate + D-Glyceraldehyde 3-phosphate. Reaction R08575. No gene is listed for this step.
3. Sedoheptulose 7-phosphate + D-Glyceraldehyde 3-phosphate <=> D-Ribose 5-phosphate + D-Xylulose 5-phosphate (R01641, EC 2.2.1.1). Catalysed by transketolase: tkt, LMON_2683.
4. D-Xylulose 5-phosphate <=> D-Ribulose 5-phosphate. D-Ribulose 5-phosphate <=> D-Xylulose 5-phosphate (R01529, EC 5.1.3.1). Catalysed by ribulose-phosphate 3-epimerase: LMON_1886, LMON_2682, LMON_2684.
5. D-Ribulose 5-phosphate <=> D-Ribose 5-phosphate. D-Ribose 5-phosphate <=> D-Ribulose 5-phosphate (R01056, EC 5.3.1.6). Catalysed by ribose 5-phosphate isomerase A: LMON_0984; ribose 5-phosphate isomerase B: LMON_0352, LMON_0498, LMON_0741.

## Reaction sequence 3 (genes listed for only part of it)
1. beta-D-Glucose 6-phosphate => D-Glucono-1,5-lactone 6-phosphate. Reaction R02736 (LMON_2049), as in step 1 of reaction sequence 1. Alternatively: Reaction R10907 (LMON_2049), as in step 1 of reaction sequence 1.
2. D-Glucono-1,5-lactone 6-phosphate => 6-Phospho-D-gluconate. Reaction R02035 (LMON_0558), as in step 2 of reaction sequence 1.
3. 6-Phospho-D-gluconate => D-Ribulose 5-phosphate. Reaction R01528 (LMON_1439), as in step 3 of reaction sequence 1. Alternatively: Reaction R10221 (LMON_1439), as in step 3 of reaction sequence 1.
4. D-Ribulose 5-phosphate <=> D-Xylulose 5-phosphate. Reaction R01529 (LMON_1886, LMON_2682, LMON_2684), as in step 4 of reaction sequence 2.
5. From the product of step 3: D-Ribulose 5-phosphate <=> D-Ribose 5-phosphate. Reaction R01056 (LMON_0984, LMON_0352, LMON_0498, LMON_0741), as in step 5 of reaction sequence 2.
6. D-Ribose 5-phosphate + D-Xylulose 5-phosphate <=> Sedoheptulose 7-phosphate + D-Glyceraldehyde 3-phosphate. Reaction R01641 (tkt, LMON_2683), as in step 3 of reaction sequence 2.
7. Sedoheptulose 7-phosphate + D-Glyceraldehyde 3-phosphate <=> D-Erythrose 4-phosphate + D-Fructose 6-phosphate. Reaction R08575. No gene is listed for this step.
8. D-Erythrose 4-phosphate + D-Xylulose 5-phosphate <=> D-Fructose 6-phosphate + D-Glyceraldehyde 3-phosphate. Reaction R01067 (tkt, LMON_2683), as in step 1 of reaction sequence 2.
9. D-Fructose 6-phosphate <=> alpha-D-Glucose 6-phosphate. alpha-D-Glucose 6-phosphate <=> D-Fructose 6-phosphate (R13199, EC 5.3.1.9). Catalysed by glucose-6-phosphate isomerase: pgi (LMON_2379).
10. alpha-D-Glucose 6-phosphate <=> beta-D-Glucose 6-phosphate (R02739, EC 5.3.1.9). Catalysed by glucose-6-phosphate isomerase: pgi.

## Further reactions
  D-Fructose 6-phosphate => D-Fructose 1,6-bisphosphate. ATP + D-Fructose 6-phosphate <=> ADP + D-Fructose 1,6-bisphosphate (R00756, EC 2.7.1.11). Catalysed by 6-phosphofructokinase 1: pfkA (LMON_1637).
  2-Dehydro-3-deoxy-6-phospho-D-gluconate <=> D-Glyceraldehyde 3-phosphate + Pyruvate (R05605, EC 4.1.2.14). Catalysed by 2-dehydro-3-deoxyphosphogluconate aldolase / (4S)-4-hydroxy-2-oxoglutarate aldolase: LMON_2039.
  D-Ribose 5-phosphate <=> 5-Phospho-alpha-D-ribose 1-diphosphate. ATP + D-Ribose 5-phosphate <=> AMP + 5-Phospho-alpha-D-ribose 1-diphosphate (R01049, EC 2.7.6.1). Catalysed by ribose-phosphate pyrophosphokinase: LMON_0197, prs (LMON_0509).
  D-Fructose 1,6-bisphosphate => D-Fructose 6-phosphate. D-Fructose 1,6-bisphosphate + H2O <=> D-Fructose 6-phosphate + Orthophosphate (R00762, EC 3.1.3.11). Catalysed by fructose-1,6-bisphosphatase III: fbp (LMON_0832).
  alpha-D-Glucose 6-phosphate <=> beta-D-Fructose 6-phosphate (R02740, EC 5.3.1.9). Catalysed by glucose-6-phosphate isomerase: pgi.
  D-Gluconic acid => 6-Phospho-D-gluconate. ATP + D-Gluconic acid <=> ADP + 6-Phospho-D-gluconate (R01737, EC 2.7.1.12). Catalysed by gluconokinase: LMON_2734.
  alpha-D-Ribose 1-phosphate <=> D-Ribose 5-phosphate (R01057, EC 5.4.2.2, 5.4.2.7). Catalysed by phosphoglucomutase: LMON_2487; phosphopentomutase: drm (LMON_2024).
  2-Deoxy-D-ribose 1-phosphate <=> 2-Deoxy-D-ribose 5-phosphate (R02749, EC 5.4.2.7). Catalysed by phosphopentomutase: drm.
  2-Deoxy-D-ribose 5-phosphate <=> D-Glyceraldehyde 3-phosphate. 2-Deoxy-D-ribose 5-phosphate <=> D-Glyceraldehyde 3-phosphate + Acetaldehyde (R01066, EC 4.1.2.4). Catalysed by deoxyribose-phosphate aldolase: dra (LMON_2066).

This pathway is Pentose phosphate pathway - Listeria monocytogenes EGD (serotype 1/2a).
KEGG pathway lmod00030
Class: Metabolism > Carbohydrate metabolism

The pentose phosphate pathway is a process of glucose turnover that produces NADPH as reducing equivalents and pentoses as essential parts of nucleotides. There are two different phases in the pathway. One is irreversible oxidative phase in which glucose-6P is converted to ribulose-5P by oxidative decarboxylation, and NADPH is generated. The other is reversible non-oxidative phase in which phosphorylated sugars are interconverted to generate xylulose-5P, ribulose-5P, and ribose-5P. Phosphoribosyl pyrophosphate (PRPP) formed from ribose-5P is an activated compound used in the biosynthesis of histidine and purine/pyrimidine nucleotides. This pathway map also shows the Entner-Doudoroff pathway where 6-P-gluconate is dehydrated and then cleaved into pyruvate and glyceraldehyde-3P.

## Modules complete in this genome
  PRPP biosynthesis, ribose-5P => PRPP (M00005)
  Pentose phosphate pathway, oxidative phase, glucose-6P => ribulose-5P (M00006)
  Pentose phosphate pathway, non-oxidative phase, fructose-6P => ribose-5P (M00007)
